722438.5 (emmamglass/PATHGENN): Pantothenate and CoA biosynthesis
Organism: Mycoplasmoides pneumoniae FH
5 reactions and 1 gene.
The model file names no subsystems; reactions are grouped by the subsystem or pathway that their identifiers have in BiGG, VMH, KEGG or MetaCyc, so a group may be only a fragment of its pathway.
Identifiers like mpn:MPN298 are KEGG genes, often of other species, which seem to stand in for this genome's matching genes.

- PAN + ATP <-> 4-phosphopantothenate + ADP + H+ in the cytosol. ATP:pantothenate 4'-phosphotransferase (EC 2.7.1.33), no gene assigned.
- ATP + L-Cysteine + 4-phosphopantothenate -> (R)-4'-Phosphopantothenoyl-L-cysteine + PPi + AMP + 2 H+ in the cytosol. (R)-4'-Phosphopantothenate:L-cysteine ligase (EC 6.3.2.5, 6.3.2.51), no gene assigned.
- (R)-4'-Phosphopantothenoyl-L-cysteine + H+ -> CO2 + Phosphopantetheine in the cytosol. N-[(R)-4'-Phosphopantothenoyl]-L-cysteine carboxy-lyase (EC 4.1.1.36), no gene assigned.
- H2O + ACP <-> Phosphopantetheine + apo-ACP + 2 H+ in the cytosol. [Acyl-carrier-protein] 4'-pantetheine-phosphohydrolase (EC 3.1.4.14), no gene assigned.
- apo-ACP + CoA <-> ACP + Adenosine 3-5-bisphosphate in the cytosol. CoA:apo-[acyl-carrier-protein] pantetheinephosphotransferase (EC 2.7.8.-, 2.7.8.7), encoded by mpn:MPN298.